Folate metabolism in Bacillus cereus m1550
Subsystem of AGORA2 Bacillus cereus m1550, a genome-scale metabolic model of Bacillus cereus m1550, version 2.01. It holds 30 reactions and 42 genes.

reaction | equation | compartment | EC | gene rule | PMID
4-amino-4-deoxychorismate synthase | chorismate + L-glutamine => 4-amino-4-deoxychorismate + L-glutamate | cytosol | 2.6.1.85 | 526969.3.522_21.peg or 526969.3.523_22.peg | -
4-aminobenzoate synthase | 4-amino-4-deoxychorismate => 4-Aminobenzoate + H+ + Pyruvate | cytosol | 4.1.3.38 | 526969.3.521.peg | -
dihydropteroate synthase | 2-Amino-4-hydroxy-6-hydroxymethyl-7,8-dihydropteridine + 4-Aminobenzoate => Dihydropteroate + H2O | cytosol | 2.5.1.15 | (BCERE0011_RS00120 or WP_002164656.1) or WP_000664629.1 | -
dihydrofolate synthase | ATP + Dihydropteroate + L-glutamate => ADP + 7,8-Dihydrofolate + H+ + phosphate | cytosol | 6.3.2.12 | 526969.3.4241_11_19.peg | -
dihydrofolate reductase | 7,8-Dihydrofolate + NADP+ <=> Folate + NADPH | cytosol | 1.5.1.3 | WP_000637205.1 or BCERE0011_RS03010 or BCERE0011_RS10640 | -
Dihydrofolate Reductase | 7,8-Dihydrofolate + H+ + NADPH <=> NADP+ + 5,6,7,8-Tetrahydrofolate | cytosol | 1.5.1.3 | 526969.3.1941_12.peg or 526969.3.275_12.peg or 526969.3.520_16.peg | -
5-Formyltetrahydrofolate:L-glutamate N-formiminotransferase | 5-formyltetrahydrofolate(2-) + L-glutamate <=> H+ + N-Formyl-L-glutamate + 5,6,7,8-Tetrahydrofolate | cytosol | - | BCERE0011_RS18330 or WP_000598804.1 or BCERE0011_RS15620 | -
TetrahydrofolateL-glutamate gamma-ligase (ADP-forming) | ATP + L-glutamate + 5,6,7,8-Tetrahydrofolate => ADP + H+ + phosphate + Tetrahydrofolyl-[Glu](2) | cytosol | 6.3.2.17 | 526969.3.4241_11_19.peg | -
Formate-Tetrahydrofolate Ligase | ATP + Formate + 5,6,7,8-Tetrahydrofolate => 10-Formyltetrahydrofolate + ADP + phosphate | cytosol | 6.3.2.17 | WP_013141915.1 or BCERE0011_RS09930 | -
Folylpolyglutamate Synthetase (10Fthf) | 10-Formyltetrahydrofolate + ATP + 4 L-glutamate => 10-formyltetrahydrofolate-[Glu](5) + ADP + 3 H2O + H+ + phosphate | cytosol | 6.3.2.17 | BCERE0011_RS21425 and BCERE0011_RS21425 | -
Methenyltetrahydrofolate Cyclohydrolase | H2O + 5,10-Methenyltetrahydrofolate <=> 10-Formyltetrahydrofolate + H+ | cytosol | 3.5.4.9 | (WP_013141915.1 or BCERE0011_RS09930) or (BCERE0011_RS20040 and BCERE0011_RS20040) | -
Glutamate formiminotransferase (EC 2.1.2.5) @ Glutamate formyltransferase | 5-Formiminotetrahydrofolate + L-glutamate <=> N-Formimidoyl-L-glutamate + H+ + 5,6,7,8-Tetrahydrofolate | cytosol | 2.1.2.5 | BCERE0011_RS15620 or WP_000598804.1 or BCERE0011_RS18330 | -
Glycine Cleavage System | Glycine + NAD+ + 5,6,7,8-Tetrahydrofolate => CO2 + 5,10-Methylenetetrahydrofolate + NADH + Ammonium | cytosol | 2.1.2.10 | WP_000088594.1 or BCERE0011_RS01855 | -
methylenetetrahydrofolate reductase NADPH2 | 5-Methyltetrahydrofolate + NADP+ <=> 2 H+ + 5,10-Methylenetetrahydrofolate + NADPH | cytosol | 1.5.1.20 | BCERE0011_RS20420 | -
Methylenetetrahydrofolate Dehydrogenase (NADP) | 5,10-Methylenetetrahydrofolate + NADP+ <=> 5,10-Methenyltetrahydrofolate + NADPH | cytosol | 1.5.1.5 | BCERE0011_RS20040 and BCERE0011_RS20040 | -
aminomethyltransferase | 5-formyltetrahydrofolate(2-) + H+ <=> H2O + 5,10-Methenyltetrahydrofolate | cytosol | - | BCERE0011_RS01855 or WP_000088594.1 | -
rxn03005 | N2-Formyl-N1-(5-phospho-D-ribosyl)glycinamide + 2 H+ + 5,6,7,8-Tetrahydrofolate <=> N1-(5-Phospho-D-ribosyl)glycinamide + H2O + 5,10-Methenyltetrahydrofolate | cytosol | - | BCERE0011_RS01855 or WP_000088594.1 | -
Formate:dihydrofolate ligase (ADP-forming) | ATP + 7,8-Dihydrofolate + Formate <=> 10-Formyldihydrofolate + ADP + phosphate | cytosol | - | WP_000711594.1 | -
dihydropteroate synthase | 2-Amino-4-hydroxy-6-hydroxymethyl-7,8-dihydropteridine diphosphate + 4-Aminobenzoate => Dihydropteroate + Diphosphate | cytosol | 2.5.1.15 | 526969.3.520_16.peg | -
alkaline phosphatase (Dihydroneopterin) | 7,8-dihydroneopterin 3-triphosphate(4-) + 3 H2O => Dihydroneopterin + 2 H+ + 3 phosphate | cytosol | 3.1.3.1 | WP_000714914.1 or WP_000880691.1 or WP_000434878.1 or BCERE0011_RS20885 or WP_000435015.1 or BCERE0011_RS14445 or WP_000418906.1 or WP_000454748.1 or WP_000935925.1 | -
dihydroneopterin aldolase | Dihydroneopterin => 2-Amino-4-hydroxy-6-hydroxymethyl-7,8-dihydropteridine + glycolaldehyde | cytosol | 4.1.2.25 | 526969.3.519_7.peg | -
2-amino-4-hydroxy-6-hydroxymethyldihydropteridine diphosphokinase | 2-Amino-4-hydroxy-6-hydroxymethyl-7,8-dihydropteridine + ATP => 2-Amino-4-hydroxy-6-hydroxymethyl-7,8-dihydropteridine diphosphate + AMP + H+ | cytosol | 2.7.6.3 | 526969.3.518.peg | -
Meso-diaminopimelate D-dehydrogenase | meso-2,6-Diaminoheptanedioate + H2O + NADP+ <=> H+ + L-2-Amino-6-oxopimelate + NADPH + Ammonium | cytosol | 1.4.1.16 | 526969.3.1062.peg | -
Dihydroneopterin triphosphate pyrophosphatase | 7,8-dihydroneopterin 3-triphosphate(4-) + H2O => Dihydroneopterin monophosphate + H+ + Diphosphate | cytosol | 3.6.1.- | - | -
Dihydroneopterin monophosphate dephosphorylase | Dihydroneopterin monophosphate + H2O => Dihydroneopterin + phosphate | cytosol | 3.6.1.- | - | -
5-Formethyltetrahydrofolate Cyclo-Ligase | 5-formyltetrahydrofolate(2-) + ATP => ADP + 5,10-Methenyltetrahydrofolate + phosphate | cytosol | 6.3.3.2 | WP_000642748.1 or WP_000366585.1 or BCERE0011_RS20475 | -
GTP 7, 8-8, 9-Dihydrolase | GTP + H2O => Formamidopyrimidine nucleoside triphosphate | cytosol | 3.5.4.16 | BCERE0011_RS07060 or (BCERE0011_RS14305 or WP_000504397.1) | -
Formamidopyrimidine Nucleoside Triphosphate 7, 8-8, 9-Dihydrolase | Formamidopyrimidine nucleoside triphosphate + H2O => 2,5-Diaminopyrimidine nucleoside triphosphate + Formate + H+ | cytosol | 3.5.4.16 | BCERE0011_RS07060 or (BCERE0011_RS14305 or WP_000504397.1) | -
GTP 7, 8-8, 9-Dihydrolase | 2,5-Diaminopyrimidine nucleoside triphosphate => 2,5-Diamino-6-(5-triphosphoryl-3,4-trihydroxy-2-oxopentyl)- amino-4-oxopyrimidine | cytosol | 3.5.4.16 | BCERE0011_RS07060 or (BCERE0011_RS14305 or WP_000504397.1) | -
2-Amino-4-Hydroxy-6- (Erythro-1, 2, 3-Trihydroxypropyl) Dihydropteridine Triphosphate 7, 8-8, 9-Dihydrolase | 7,8-dihydroneopterin 3-triphosphate(4-) + H2O => 2,5-Diamino-6-(5-triphosphoryl-3,4-trihydroxy-2-oxopentyl)- amino-4-oxopyrimidine | cytosol | 3.5.4.16 | BCERE0011_RS07060 or (BCERE0011_RS14305 or WP_000504397.1) | -